Murein Biosynthesis in an organism or community that the file does not name
Subsystem of P3_C8 (Mvgnu/glyclact), a genome-scale metabolic model of an organism or community that the file does not name. It holds 16 reactions and 13 genes.
The model file names no subsystems; reactions are grouped by the subsystem or pathway that their identifiers have in BiGG, VMH, KEGG or MetaCyc, so a group may be only a fragment of its pathway.

- N-Acetyl-D-mannosamine + H2O + Phosphoenolpyruvate ⇌ N-Acetylneuraminate + Phosphate in the cytosol. N-Acetylneuraminate pyruvate-lyase (EC 2.5.1.56), no gene assigned. Rhea 19273, 19274; KEGG R01804; MetaNetX MNXR95297.
- 2 Undecaprenyl-diphospho-N-acetylmuramoyl-(N-acetylglucosamine)-L-ala-D-glu-meso-2,6-diaminopimeloyl-D-ala-D-ala [cytosol] → 2 H+ [cytosol] + Two linked disacharide pentapeptide murein units (uncrosslinked, middle of chain) [periplasm] + 2 Undecaprenyl diphosphate [cytosol]. Murein polymerizing transglycosylase, encoded by BCBOFKEN_00468 or BCBOFKEN_00472 or BCBOFKEN_03173 or BCBOFKEN_03478 or (BCBOFKEN_00472 and BCBOFKEN_03478). MetaNetX MNXR143249.
- Two linked disacharide pentapeptide murein units (uncrosslinked, middle of chain) → D-Alanine + Two disacharide linked murein units, pentapeptide crosslinked tetrapeptide (A2pm->D-ala) (middle of chain) in the periplasm. Murein crosslinking transpeptidase 1A:(A2pm->D-ala) (periplasm), encoded by BCBOFKEN_03478 or BCBOFKEN_04161 or BCBOFKEN_05334. MetaNetX MNXR101426.
- H2O + Two disacharide linked murein units, pentapeptide crosslinked tetrapeptide (A2pm->D-ala) (middle of chain) → D-Alanine + Two disacharide linked murein units, tetrapeptide corsslinked tetrapeptide (A2pm->D-ala) (middle of chain) in the periplasm. Murein D,D-carboxypeptidase (murein5px4p) (periplasm) (EC 3.4.16.4), encoded by BCBOFKEN_00860 or BCBOFKEN_03187 or BCBOFKEN_03811 or BCBOFKEN_04112 or BCBOFKEN_05920. MetaNetX MNXR143206.
- H2O + Two disacharide linked murein units, pentapeptide crosslinked tetrapeptide (A2pm->D-ala) (middle of chain) → D-Alanyl-D-alanine + Two disacharide linked murein units, tripeptide crosslinked tetrapeptide (A2pm->D-ala) (middle of chain) in the periplasm. Murein L,D-carboxypeptidase (murein5px4p) (periplasm) (EC 3.4.17.13), encoded by BCBOFKEN_00222 or BCBOFKEN_04475. MetaNetX MNXR143237.
- Two linked disacharide pentapeptide murein units (uncrosslinked, middle of chain) → D-Alanyl-D-alanine + Two disacharide linked murein units, pentapeptide corsslinked tripeptide (A2pm->A2pm) (middle of chain) in the periplasm. Murein crosslinking transpeptidase 1B:(A2pm->A2pm) (periplasm), encoded by BCBOFKEN_03478 or BCBOFKEN_05334. MetaNetX MNXR143204.
- H2O + Two disacharide linked murein units, pentapeptide corsslinked tripeptide (A2pm->A2pm) (middle of chain) → D-Alanyl-D-alanine + Two disacharide linked murein units, tripeptide crosslinked tripeptide (A2pm->A2pm) (middle of chain) in the periplasm. Murein L,D-carboxypeptidase (murein5px3p) (periplasm) (EC 3.4.17.13), encoded by BCBOFKEN_00222 or BCBOFKEN_04475. MetaNetX MNXR143241.
- H2O + Two linked disacharide pentapeptide murein units (uncrosslinked, middle of chain) → D-Alanine + Two linked disacharide pentapeptide and tetrapeptide murein units (uncrosslinked, middle of chain) in the periplasm. Murein D,D-carboxypeptidase (murein5p5p) (periplasm) (EC 3.4.16.4), encoded by BCBOFKEN_00860 or BCBOFKEN_03187 or BCBOFKEN_03811 or BCBOFKEN_04112 or BCBOFKEN_05920. MetaNetX MNXR101431.
- H2O + Two linked disacharide pentapeptide and tetrapeptide murein units (uncrosslinked, middle of chain) → D-Alanine + Two linked disacharide tetrapeptide murein units (uncrosslinked, middle of chain) in the periplasm. Murein D,D-carboxypeptidase (murein5p4p) (periplasm) (EC 3.4.16.4), encoded by BCBOFKEN_00860 or BCBOFKEN_03187 or BCBOFKEN_03811 or BCBOFKEN_04112 or BCBOFKEN_05920. MetaNetX MNXR143208.
- H2O + Two linked disacharide tetrapeptide murein units (uncrosslinked, middle of chain) → D-Alanine + Two linked disacharide tetrapeptide and tripeptide murein units (uncrosslinked, middle of chain) in the periplasm. Murein L,D-carboxypeptidase (murein4p4p) (periplasm) (EC 3.4.17.13), encoded by BCBOFKEN_00222 or BCBOFKEN_04475. MetaNetX MNXR143238.
- H2O + Two linked disacharide tetrapeptide and tripeptide murein units (uncrosslinked, middle of chain) → D-Alanine + Two linked disacharide tripeptide murein units (uncrosslinked, middle of chain) in the periplasm. Murein L,D-carboxypeptidase (murein4p3p) (periplasm) (EC 3.4.17.13), encoded by BCBOFKEN_00222 or BCBOFKEN_04475. MetaNetX MNXR143240.
- H2O + Two linked disacharide pentapeptide murein units (uncrosslinked, middle of chain) → D-Alanyl-D-alanine + Two linked disacharide pentapeptide and tripeptide murein units (uncrosslinked, middle of chain) in the periplasm. Murein L,D-carboxypeptidase (murein5p5p) (periplasm) (EC 3.4.17.13), encoded by BCBOFKEN_00222 or BCBOFKEN_04475. MetaNetX MNXR143239.
- H2O + Two linked disacharide pentapeptide and tripeptide murein units (uncrosslinked, middle of chain) → D-Alanine + Two linked disacharide tetrapeptide and tripeptide murein units (uncrosslinked, middle of chain) in the periplasm. Murein D,D-carboxypeptidase (murein5p3p) (periplasm) (EC 3.4.16.4), encoded by BCBOFKEN_00860 or BCBOFKEN_03187 or BCBOFKEN_03811 or BCBOFKEN_04112 or BCBOFKEN_05920. MetaNetX MNXR143209.
- Two linked disacharide pentapeptide murein units (uncrosslinked, middle of chain) [periplasm] + Undecaprenyl-diphospho-N-acetylmuramoyl-(N-acetylglucosamine)-L-ala-D-glu-meso-2,6-diaminopimeloyl-D-ala-D-ala [cytosol] → H+ [cytosol] + Three linked disacharide pentapeptide murein units (uncrosslinked, middle of chain) [periplasm] + Undecaprenyl diphosphate [cytosol]. Murein polymerizing transglycosylase 2 (three linked units), encoded by BCBOFKEN_00472 or BCBOFKEN_03478 or (BCBOFKEN_00472 and BCBOFKEN_03478). MetaNetX MNXR143250.
- Three linked disacharide pentapeptide murein units (uncrosslinked, middle of chain) → 2 D-Alanine + Three disacharide linked murein units (pentapeptide crosslinked tetrapeptide (A2pm->D-ala) tetrapeptide corsslinked tetrapeptide (A2pm->D-ala)) (middle of chain) in the periplasm. Murein crosslinking transpeptidase 1A:(A2pm->D-ala) (periplasm), encoded by BCBOFKEN_03478 or BCBOFKEN_04161 or BCBOFKEN_05334. MetaNetX MNXR143205.
- H2O + Three disacharide linked murein units (pentapeptide crosslinked tetrapeptide (A2pm->D-ala) tetrapeptide corsslinked tetrapeptide (A2pm->D-ala)) (middle of chain) → D-Alanine + Three disacharide linked murein units (tetrapeptide crosslinked tetrapeptide (A2pm->D-ala) & tetrapeptide corsslinked tetrapeptide (A2pm->D-ala)) (middle of chain) in the periplasm. Murein D,D-carboxypeptidase (murein5px4px4p) (periplasm) (EC 3.4.16.4), encoded by BCBOFKEN_00860 or BCBOFKEN_03187 or BCBOFKEN_03811 or BCBOFKEN_04112 or BCBOFKEN_05920. MetaNetX MNXR143207.